# Cardiolipin Biosynthesis CL(18:3(6Z,9Z,12Z)/18:3(9Z,12Z,15Z)/18:3(9Z,12Z,15Z)/18:3(9Z,12Z,15Z)) (SMP0082050, PW083066)

Organism: Arabidopsis thaliana
Category: Metabolite Pathway / Metabolic

## Description
Cardiolipin (CL) is an important component of the inner mitochondrial membrane, and it is essential for the optimal function of numerous enzymes that are involved in mitochondrial energy metabolism (Wikipedia). Cardiolipin biosynthesis occurs mainly in the mitochondria. All membrane-localized enzymes are coloured dark green in the image. First, dihydroxyacetone phosphate (or glycerone phosphate) from glycolysis is used by the chloroplastic enzyme glycerol-3-phosphate dehydrogenase [NAD(+)] to synthesize sn-glycerol 3-phosphate. Second, the mitochondrial enzyme glycerol-3-phosphate acyltransferase esterifies an acyl-group to the sn-1 position of sn-glycerol 3-phosphate to form 1-acyl-sn-glycerol 3-phosphate (lysophosphatidic acid or LPA). Third, the enzyme 1-acyl-sn-glycerol-3-phosphate acyltransferase converts LPA into phosphatidic acid (PA or 1,2-diacyl-sn-glycerol 3-phosphate) by esterifying an acyl-group to the sn-2 position of the glycerol backbone. PA is then transferred to the inner mitochondrial membrane to continue cardiolipin synthesis. Fourth, magnesium-dependent phosphatidate cytidylyltransferase catalyzes the conversion of PA into CDP-diacylglycerol. Fifth, CDP-diacylglycerol--glycerol-3-phosphate 3-phosphatidyltransferase synthesizes phosphatidylglycerophosphate (PGP). Sixth, phosphatidylglycerophosphatase and protein-tyrosine phosphatase dephosphorylates PGP to form phosphatidylglycerol (PG). Last, cardiolipin synthase catalyzes the synthesis of cardiolipin by transferring a phosphatidyl group from a second CDP-diacylglycerol to PG. It requires a divalent metal cation cofactor.

## Proteins
Cardiolipin synthase (CMP-forming), mitochondrial (CLS, Q93YW7); Phosphatidate cytidylyltransferase 1 (CDS1, O04928); 1-acyl-sn-glycerol-3-phosphate acyltransferase 3 (LPAT3, Q9SYC8); Putative dual specificity protein phosphatase DSP8 (AT2G35680, Q9ZQP1); glycerol-3-phosphate acyltransferase 1 (GPAT1, Q9SHJ5); CDP-diacylglycerol--glycerol-3-phosphate 3-phosphatidyltransferase 1, chloroplastic (PGP1, O80952); Glycerol-3-phosphate dehydrogenase [NAD(+)] 1, chloroplastic (DHAPRD, Q9SCX9)

## Metabolites
CDP-DG(18:3(6Z,9Z,12Z)/18:3(9Z,12Z,15Z)); CDP-DG(18:3(9Z,12Z,15Z)/18:3(9Z,12Z,15Z)); CL(18:3(6Z,9Z,12Z)/18:3(9Z,12Z,15Z)/18:3(9Z,12Z,15Z)/18:3(9Z,12Z,15Z)); Coenzyme A; Cytidine monophosphate; Cytidine triphosphate; Dihydroxyacetone phosphate; Glycerol 3-phosphate; Hydrogen Ion; LPA(18:3(6Z,9Z,12Z)/0:0); NAD; NADH; PA(18:3(6Z,9Z,12Z)/18:3(9Z,12Z,15Z)); PG(18:3(6Z,9Z,12Z)/18:3(9Z,12Z,15Z)); PGP(18:3(6Z,9Z,12Z)/18:3(9Z,12Z,15Z)); Phosphate; Pyrophosphate; Water; alpha-Linolenoyl-CoA; gamma-Linolenoyl-CoA

## Reactions
1. NADH + Dihydroxyacetone phosphate + Hydrogen Ion => NAD + Glycerol 3-phosphate; catalyst: Glycerol-3-phosphate dehydrogenase [NAD(+)], chloroplastic (DHAPRD)
2. gamma-Linolenoyl-CoA + Glycerol 3-phosphate => Coenzyme A + LPA(18:3(6Z,9Z,12Z)/0:0); catalyst: glycerol-3-phosphate acyltransferase 1 (GPAT1)
3. alpha-Linolenoyl-CoA + LPA(18:3(6Z,9Z,12Z)/0:0) => Coenzyme A + PA(18:3(6Z,9Z,12Z)/18:3(9Z,12Z,15Z)); catalyst: 1-acyl-sn-glycerol-3-phosphate acyltransferase 3 (LPAT3)
4. Transport: PA(18:3(6Z,9Z,12Z)/18:3(9Z,12Z,15Z)) [Mitochondrial Outer Membrane] => PA(18:3(6Z,9Z,12Z)/18:3(9Z,12Z,15Z)) [Mitochondrial Inner Membrane]
5. Cytidine triphosphate + PA(18:3(6Z,9Z,12Z)/18:3(9Z,12Z,15Z)) => CDP-DG(18:3(6Z,9Z,12Z)/18:3(9Z,12Z,15Z)) + Pyrophosphate; catalyst: Phosphatidate cytidylyltransferase 1 (CDS1); EC 2.7.7.41
6. CDP-DG(18:3(6Z,9Z,12Z)/18:3(9Z,12Z,15Z)) + Glycerol 3-phosphate => Cytidine monophosphate + PGP(18:3(6Z,9Z,12Z)/18:3(9Z,12Z,15Z)); catalyst: CDP-diacylglycerol--glycerol-3-phosphate 3-phosphatidyltransferase 1, chloroplastic (PGP1); EC 2.7.8.5
7. Water + PGP(18:3(6Z,9Z,12Z)/18:3(9Z,12Z,15Z)) => PG(18:3(6Z,9Z,12Z)/18:3(9Z,12Z,15Z)) + Phosphate; catalyst: Putative dual specificity protein phosphatase DSP8 (AT2G35680)
8. PG(18:3(6Z,9Z,12Z)/18:3(9Z,12Z,15Z)) + CDP-DG(18:3(9Z,12Z,15Z)/18:3(9Z,12Z,15Z)) => Cytidine monophosphate + CL(18:3(6Z,9Z,12Z)/18:3(9Z,12Z,15Z)/18:3(9Z,12Z,15Z)/18:3(9Z,12Z,15Z)); catalyst: Cardiolipin synthase (CMP-forming), mitochondrial (CLS)

## Linked pathways
Glycolysis via Dihydroxyacetone phosphate

## References
PMID 22409430, PMID 22303259, PMID 9628582, PMID 27862469, PMID 14593172, PMID 12897259, PMID 11130712, PMID 14993207, PMID 9085581, PMID 12068104, PMID 10617197